Protein export - Ruegeria sp. AD91A
KEGG pathway rua03060
Organism: Ruegeria sp. AD91A (Prokaryotes > Bacteria > Alphaproteobacteria > Ruegeria)
Projected from a reference pathway through KEGG orthologs, so not all of it need apply to this organism.
Class: Genetic Information Processing > Folding, sorting and degradation

[Genes]
- secY (D1823_11765): preprotein translocase subunit SecY [K03076]
- secE (D1823_17330): preprotein translocase subunit SecE [K03073]
- secG (D1823_07850): preprotein translocase subunit SecG [K03075]
- secD (D1823_03135): protein translocase subunit SecD [K03072]
- secF (D1823_03140): protein translocase subunit SecF [K03074]
- yajC (D1823_03130): preprotein translocase subunit YajC [K03210]
- yidC (D1823_11660): membrane protein insertase YidC [K03217]
- secA (D1823_15035): preprotein translocase subunit SecA [K03070; EC 7.4.2.8]
- secB (D1823_14720): protein-export chaperone SecB [K03071]
- D1823_10800: signal recognition particle protein [K03106; EC 3.6.5.4]
- ffs (D1823_17205): signal recognition particle sRNA small type [K01983]
- ftsY (D1823_07740): signal recognition particle-docking protein FtsY [K03110]
- D1823_04235: Sec-independent protein translocase TatA [K03116]
- tatB (D1823_04240): twin-arginine translocase subunit TatB [K03117]
- tatC (D1823_04245): twin-arginine translocase subunit TatC [K03118]
- lepB (D1823_10550): signal peptidase I [K03100; EC 3.4.21.89]
- D1823_16345: signal peptidase II [K03101; EC 3.4.23.36]
